Murein Biosynthesis in an organism or community that the file does not name
Subsystem of SRR9222120.asm1 (Gibbons-Lab/2021_microbiome_course_data), a genome-scale metabolic model of an organism or community that the file does not name. It holds 10 reactions and 7 genes.
The model file names no subsystems; reactions are grouped by the subsystem or pathway that their identifiers have in BiGG, VMH, KEGG or MetaCyc, so a group may be only a fragment of its pathway.

1. Murein D,D-carboxypeptidase (murein5p3p) (periplasm), EC 3.4.16.4
   H2O + Two linked disacharide pentapeptide and tripeptide murein units (uncrosslinked, middle of chain) → D-Alanine + Two linked disacharide tetrapeptide and tripeptide murein units (uncrosslinked, middle of chain)  (periplasm)
   Genes: k141_144_80

2. Murein polymerizing transglycosylase
   2 Undecaprenyl-diphospho-N-acetylmuramoyl-(N-acetylglucosamine)-L-ala-D-glu-meso-2,6-diaminopimeloyl-D-ala-D-ala [cytosol] → 2 H+ [cytosol] + Two linked disacharide pentapeptide murein units (uncrosslinked, middle of chain) [periplasm] + 2 Undecaprenyl diphosphate [cytosol]
   Genes: k141_101_88 or k141_20_35 or k141_8_10 or k141_8_6 or (k141_101_88 and k141_8_6) or (k141_20_35 and k141_8_6)

3. Murein crosslinking transpeptidase 1A:(A2pm->D-ala) (periplasm)
   Two linked disacharide pentapeptide murein units (uncrosslinked, middle of chain) → D-Alanine + Two disacharide linked murein units, pentapeptide crosslinked tetrapeptide (A2pm->D-ala) (middle of chain)  (periplasm)
   Genes: k141_101_88 or k141_20_35 or k141_73_24 or k141_8_10 or k141_8_11

4. Murein D,D-carboxypeptidase (murein5px4p) (periplasm), EC 3.4.16.4
   H2O + Two disacharide linked murein units, pentapeptide crosslinked tetrapeptide (A2pm->D-ala) (middle of chain) → D-Alanine + Two disacharide linked murein units, tetrapeptide corsslinked tetrapeptide (A2pm->D-ala) (middle of chain)  (periplasm)
   Genes: k141_144_80

5. Murein crosslinking transpeptidase 1B:(A2pm->A2pm) (periplasm)
   Two linked disacharide pentapeptide murein units (uncrosslinked, middle of chain) → D-Alanyl-D-alanine + Two disacharide linked murein units, pentapeptide corsslinked tripeptide (A2pm->A2pm) (middle of chain)  (periplasm)
   Genes: k141_101_88 or k141_20_35 or k141_73_24 or k141_8_10

6. Murein D,D-carboxypeptidase (murein5p5p) (periplasm), EC 3.4.16.4
   H2O + Two linked disacharide pentapeptide murein units (uncrosslinked, middle of chain) → D-Alanine + Two linked disacharide pentapeptide and tetrapeptide murein units (uncrosslinked, middle of chain)  (periplasm)
   Genes: k141_144_80

7. Murein D,D-carboxypeptidase (murein5p4p) (periplasm), EC 3.4.16.4
   H2O + Two linked disacharide pentapeptide and tetrapeptide murein units (uncrosslinked, middle of chain) → D-Alanine + Two linked disacharide tetrapeptide murein units (uncrosslinked, middle of chain)  (periplasm)
   Genes: k141_144_80

8. Murein polymerizing transglycosylase 2 (three linked units)
   Two linked disacharide pentapeptide murein units (uncrosslinked, middle of chain) [periplasm] + Undecaprenyl-diphospho-N-acetylmuramoyl-(N-acetylglucosamine)-L-ala-D-glu-meso-2,6-diaminopimeloyl-D-ala-D-ala [cytosol] → H+ [cytosol] + Three linked disacharide pentapeptide murein units (uncrosslinked, middle of chain) [periplasm] + Undecaprenyl diphosphate [cytosol]
   Genes: k141_101_88 or k141_20_35 or k141_8_6 or (k141_101_88 and k141_8_6) or (k141_20_35 and k141_8_6)

9. Murein crosslinking transpeptidase 1A:(A2pm->D-ala) (periplasm)
   Three linked disacharide pentapeptide murein units (uncrosslinked, middle of chain) → 2 D-Alanine + Three disacharide linked murein units (pentapeptide crosslinked tetrapeptide (A2pm->D-ala) tetrapeptide corsslinked tetrapeptide (A2pm->D-ala)) (middle of chain)  (periplasm)
   Genes: k141_101_88 or k141_20_35 or k141_73_24 or k141_8_10 or k141_8_11

10. Murein D,D-carboxypeptidase (murein5px4px4p) (periplasm), EC 3.4.16.4
   H2O + Three disacharide linked murein units (pentapeptide crosslinked tetrapeptide (A2pm->D-ala) tetrapeptide corsslinked tetrapeptide (A2pm->D-ala)) (middle of chain) → D-Alanine + Three disacharide linked murein units (tetrapeptide crosslinked tetrapeptide (A2pm->D-ala) & tetrapeptide corsslinked tetrapeptide (A2pm->D-ala)) (middle of chain)  (periplasm)
   Genes: k141_144_80

Genes: k141_101_88, k141_20_35, k141_73_24, k141_8_10, k141_8_11, k141_144_80, k141_8_6